AGORA2 Escherichia albertii KF1: Glycolysis/gluconeogenesis
Organism: Escherichia albertii KF1
34 reactions and 47 genes.

- H2O + Salicin 6-phosphate → 2-(Hydroxymethyl)phenol + D-Glucose 6-phosphate in the cytosol. 6-phospho-beta-glucosidase (EC 3.2.1.86), encoded by g.214925.CDS.4251 or g.214925.CDS.3010.
- D-Glucose 6-phosphate ⇌ beta-D-glucose 6-phosphate in the cytosol. alpha-D-Glucose 6-phosphate ketol-isomerase (EC 5.3.1.9), encoded by g.214925.CDS.2201.
- beta-D-glucose 6-phosphate ⇌ D-Fructose 6-phosphate in the cytosol. beta-D-Glucose 6-phosphate ketol-isomerase (EC 5.3.1.9), encoded by g.214925.CDS.2201.
- ATP + D-Fructose 6-phosphate → ADP + D-Fructose 1,6-bisphosphate + H+ in the cytosol. Phosphofructokinase (EC 2.7.1.11), encoded by g.214925.CDS.4045 or g.214925.CDS.2020.
- D-Fructose 1,6-bisphosphate ⇌ Dihydroxyacetone phosphate + Glyceraldehyde 3-phosphate in the cytosol. Fructose-Bisphosphate Aldolase (EC 4.1.2.13), encoded by g.214925.CDS.3319 or g.214925.CDS.4092.
- Dihydroxyacetone phosphate ⇌ Glyceraldehyde 3-phosphate in the cytosol. Triose-Phosphate Isomerase (EC 5.3.1.1), encoded by g.214925.CDS.2333.
- Glyceraldehyde 3-phosphate + NAD+ + phosphate ⇌ 3-Phospho-D-glyceroyl phosphate + H+ + NADH in the cytosol. Glyceraldehyde-3-Phosphate Dehydrogenase (EC 1.2.1.12, 1.2.1.59), encoded by g.214925.CDS.4198 or g.214925.CDS.179.
- 3-Phospho-D-glyceroyl phosphate + H2O → 3-Phospho-D-glycerate + H+ + phosphate in the cytosol. Acylphosphatase (EC 3.6.1.7), encoded by g.214925.CDS.696.
- 3-Phospho-D-glycerate + ATP ⇌ 3-Phospho-D-glyceroyl phosphate + ADP in the cytosol. Phosphoglycerate Kinase (EC 2.7.2.3), encoded by g.214925.CDS.3589.
- 3-Phospho-D-glyceroyl phosphate ⇌ 2,3-bisphosphonato-D-glycerate(5-) + H+ in the cytosol. Diphosphoglyceromutase (EC 5.4.2.4), encoded by g.214925.CDS.4650.
- D-Glycerate 2-phosphate ⇌ 3-Phospho-D-glycerate in the cytosol. Phosphoglycerate Mutase (EC 5.4.2.1, 5.4.2.11, 5.4.2.12), encoded by (g.214925.CDS.334 or g.214925.CDS.1570) or g.214925.CDS.2527.
- D-Fructose 1,6-bisphosphate + H2O → D-Fructose 6-phosphate + phosphate in the cytosol. Fructose-Bisphosphatase (EC 3.1.3.11), encoded by (g.214925.CDS.2335 or g.214925.CDS.3789) or g.214925.CDS.1627 or g.214925.CDS.4231.
- D-Glucose 6-phosphate ⇌ D-Fructose 6-phosphate in the cytosol. Glucose-6-Phosphate Isomerase (EC 5.3.1.9), encoded by g.214925.CDS.2201.
- D-Glucose 1-phosphate ⇌ D-Glucose 6-phosphate in the cytosol. Phosphoglucomutase (EC 5.4.2.2, 5.4.2.5, 5.4.2.8), encoded by g.214925.CDS.460.
- H2O + Salicin 6-phosphate → 2-(Hydroxymethyl)phenol + beta-D-glucose 6-phosphate in the cytosol. Salicin 6 phosphate glucohydrolase (EC 3.2.1.86), encoded by (g.214925.CDS.4251 or g.214925.CDS.3010) or (g.214925.CDS.3010 or g.214925.CDS.4251).
- Arbutin 6-phosphate + H2O → D-Glucose 6-phosphate + Hydroquinone in the cytosol. Arbutin 6-phosphate glucohydrolase (EC 3.2.1.86), encoded by g.214925.CDS.4251 or g.214925.CDS.3010.
- Arbutin 6-phosphate + H2O → beta-D-glucose 6-phosphate + Hydroquinone in the cytosol. Arbutin 6-phosphate glucohydrolase (EC 3.2.1.86), encoded by (g.214925.CDS.3010 or g.214925.CDS.4251) or (g.214925.CDS.4251 or g.214925.CDS.3010).
- Acetate + ATP + CoA → Acetyl-CoA + AMP + Diphosphate in the cytosol. Acetyl Coenzyme A Synthetase (EC 6.2.1.1), encoded by g.214925.CDS.2350.
- S-Acetyldihydrolipoamide + CoA ⇌ Acetyl-CoA + dihydrolipoamide in the cytosol. pyruvate dehydrogenase (dihydrolipoamide) reversible (EC 2.3.1.12), encoded by g.214925.CDS.969.
- dihydrolipoamide + NAD+ → H+ + lipoamide + NADH in the cytosol. pyruvate dehydrogenase (dihydrolipoamide dehydrogenase) (EC 1.8.1.4), encoded by g.214925.CDS.1811 or g.214925.CDS.2760 or g.214925.CDS.1811 or (g.214925.CDS.1727 or g.214925.CDS.1849 or g.214925.CDS.1796).
- Ethanol + NAD+ ⇌ Acetaldehyde + H+ + NADH in the cytosol. alcohol dehydrogenase (ethanol) (EC 1.1.1.1, 1.1.1.71), encoded by (g.214925.CDS.1032 or g.214925.CDS.2860 or g.214925.CDS.2614 or g.214925.CDS.112 or g.214925.CDS.302) or (g.214925.CDS.302 or g.214925.CDS.112 or g.214925.CDS.2614 or g.214925.CDS.2860 or g.214925.CDS.1032).
- 6-Phospho-beta-D-glucosyl-(1,4)-D-glucose + H2O → D-Glucose 6-phosphate + D-glucose in the cytosol. 6-phospho-beta-glucosidase (EC 3.2.1.86), encoded by (g.214925.CDS.4251 or g.214925.CDS.3010) or (g.214925.CDS.4251 or g.214925.CDS.3010).
- beta D-glucose ⇌ D-glucose in the cytosol. aldose 1-epimerase (glucose), reversible (EC 5.1.3.3), encoded by g.214925.CDS.599 or g.214925.CDS.825.
- ATP + D-glucose → ADP + D-Glucose 6-phosphate + H+ in the cytosol. Hexokinase (D-Glucose:ATP) (EC 2.7.1.1, 2.7.1.2), encoded by g.214925.CDS.3466.
- D-Glycerate 2-phosphate ⇌ H2O + Phosphoenolpyruvate in the cytosol. Enolase (EC 4.2.1.11), encoded by g.214925.CDS.3038 or g.214925.CDS.3805.
- ADP + H+ + Phosphoenolpyruvate → ATP + Pyruvate in the cytosol. Pyruvate Kinase (EC 2.7.1.40), encoded by g.214925.CDS.4427 or g.214925.CDS.3958.
- L-lactate + NAD+ ⇌ H+ + NADH + Pyruvate in the cytosol. L-Lactate Dehydrogenase (EC 1.1.1.27), encoded by g.214925.CDS.1990 or g.214925.CDS.1990.
- ATP + H2O + Pyruvate → AMP + 2 H+ + Phosphoenolpyruvate + phosphate in the cytosol. phosphoenolpyruvate synthase (EC 2.7.9.2), encoded by g.214925.CDS.4195.
- ATP + D-Fructose 1-phosphate → ADP + D-Fructose 1,6-bisphosphate + H+ in the cytosol. fructose-1-phosphate kinase (EC 2.7.1.56), encoded by (unknown gene and g.214925.CDS.4335) or g.214925.CDS.213.
- D-Glucose 1-phosphate + H2O → D-glucose + phosphate in the cytosol. Glucose-1-phosphatase, irreversible, encoded by g.214925.CDS.886.
- ATP + D-Glucose 1-phosphate + H+ → ADP alpha-D-glucoside(2-) + Diphosphate in the cytosol. glucose-1-phosphate adenylyltransferase (EC 2.7.7.27), encoded by g.214925.CDS.2019 and unknown gene.
- ATP + beta D-glucose → ADP + beta-D-glucose 6-phosphate + H+ in the cytosol. ATPD-glucose 6-phosphotransferase (EC 2.7.1.1), encoded by g.214925.CDS.3466.
- GTP + Oxaloacetate → CO2 + GDP + Phosphoenolpyruvate in the cytosol. Phosphoenolpyruvate Carboxykinase (GTP) (EC 4.1.1.32), encoded by g.214925.CDS.2733.
- ATP + D-Tagatose 6-phosphate → ADP + H+ + D-Tagatose 1,6-biphosphate in the cytosol. Phosphofructokinase (EC 2.7.1.11), encoded by (g.214925.CDS.4335 and unknown gene) or g.214925.CDS.2020 or g.214925.CDS.213.